panAtopobium_vaginae (korem-lab/pymgpipe): Transport, extracellular
Organism: an organism or community that the file does not name
102 reactions.

1. N-Acetyl-D-glucosamine transport via PEP:Pyr PTS (ACGApts)
   N-acetyl-D-glucosamine [extracellular space] + Phosphoenolpyruvate [cytosol] => N-acetyl-D-glucosamine 6-phosphate(2-) [cytosol] + Pyruvate [cytosol]

2. acetate transporter (ACtr)
   Acetate [extracellular space] <=> Acetate [cytosol]

3. L-alanyl-L-aspartate transport via ABC system (ALAASPabc)
   L-alanyl-L-aspartate [extracellular space] + ATP [cytosol] + H2O [cytosol] => ADP [cytosol] + L-alanyl-L-aspartate [cytosol] + H+ [cytosol] + phosphate [cytosol]

4. L-alanyl-L-glutamine transport via ABC system (ALAGLNabc)
   L-alanyl-L-glutamine [extracellular space] + ATP [cytosol] + H2O [cytosol] => ADP [cytosol] + L-alanyl-L-glutamine [cytosol] + H+ [cytosol] + phosphate [cytosol]

5. L-alanyl-L-glutamate transport via ABC system (ALAGLUabc)
   L-alanyl-L-glutamate [extracellular space] + ATP [cytosol] + H2O [cytosol] => ADP [cytosol] + L-alanyl-L-glutamate [cytosol] + H+ [cytosol] + phosphate [cytosol]

6. L-alanylglycine transport via ABC system (ALAGLYabc)
   L-alanylglycine [extracellular space] + ATP [cytosol] + H2O [cytosol] => ADP [cytosol] + L-alanylglycine [cytosol] + H+ [cytosol] + phosphate [cytosol]

7. L-alanyl-L-histidine transport via ABC system (ALAHISabc)
   L-alanyl-L-histidine [extracellular space] + ATP [cytosol] + H2O [cytosol] => ADP [cytosol] + L-alanyl-L-histidine [cytosol] + H+ [cytosol] + phosphate [cytosol]

8. L-alanyl-L-leucine transport via ABC system (ALALEUabc)
   L-alanyl-L-leucine [extracellular space] + ATP [cytosol] + H2O [cytosol] => ADP [cytosol] + L-alanyl-L-leucine [cytosol] + H+ [cytosol] + phosphate [cytosol]

9. L-alanyl-L-threonine transport via ABC system (ALATHRabc)
   L-alanyl-L-threonine [extracellular space] + ATP [cytosol] + H2O [cytosol] => ADP [cytosol] + L-alanyl-L-threonine [cytosol] + H+ [cytosol] + phosphate [cytosol]

10. L-Alanine Reversible Transport via Proton Symport (ALAt2r)
   L-alanine [extracellular space] + H+ [extracellular space] <=> L-alanine [cytosol] + H+ [cytosol]

11. arbutin transport via PEP:Pyr PTS (ARBTpts)
   Arbutin [extracellular space] + Phosphoenolpyruvate [cytosol] => Arbutin 6-phosphate [cytosol] + Pyruvate [cytosol]

12. L-arabinose transport via ABC system (ARBabc), EC 3.6.3.17
   L-arabinose [extracellular space] + ATP [cytosol] + H2O [cytosol] => ADP [cytosol] + L-arabinose [cytosol] + H+ [cytosol] + phosphate [cytosol]

13. Calcium transport via proton antiport, irreversible (CAt4i)
   calcium(2+) [extracellular space] + H+ [cytosol] => calcium(2+) [cytosol] + H+ [extracellular space]

14. cadmium transport out via ABC system (CD2abc1), EC 3.6.3.3, 3.6.3.46
   ATP [cytosol] + Cadmium [cytosol] + H2O [cytosol] => ADP [cytosol] + Cadmium [extracellular space] + H+ [cytosol] + phosphate [cytosol]

15. cellobiose transport via PEPPyr PTS (CELBpts)
   cellobiose [extracellular space] + Phosphoenolpyruvate [cytosol] => 6-Phospho-beta-D-glucosyl-(1,4)-D-glucose [cytosol] + Pyruvate [cytosol]

16. L-cysteinylglycine transport via ABC system (CGLYabc)
   ATP [cytosol] + L-cysteinylglycine [extracellular space] + H2O [cytosol] => ADP [cytosol] + L-cysteinylglycine [cytosol] + H+ [cytosol] + phosphate [cytosol]

17. CO2 Transporter via Diffusion (CO2t)
   CO2 [extracellular space] <=> CO2 [cytosol]

18. cobalt transport in/out via permease (no H+) (COBALTt5)
   Co2+ [cytosol] <=> Co2+ [extracellular space]

19. M-diaminopimelic acid ABC transport (DAPabc)
   meso-2,6-Diaminoheptanedioate [extracellular space] + ATP [cytosol] + H2O [cytosol] => meso-2,6-Diaminoheptanedioate [cytosol] + ADP [cytosol] + H+ [cytosol] + phosphate [cytosol]

20. iron (II) transport via ABC system (FE2abc)
   ATP [cytosol] + Fe2+ [extracellular space] + H2O [cytosol] => ADP [cytosol] + Fe2+ [cytosol] + H+ [cytosol] + phosphate [cytosol]

21. iron (III) transport via ABC system (FE3abc), EC 3.6.3.30
   ATP [cytosol] + Fe3+ [extracellular space] + H2O [cytosol] => ADP [cytosol] + Fe3+ [cytosol] + H+ [cytosol] + phosphate [cytosol]

22. Folate transport via proton simport (FOLt)
   Folate [extracellular space] + H+ [extracellular space] <=> Folate [cytosol] + H+ [cytosol]

23. D-fructose transport via PEP:Pyr PTS (FRUpts)
   D-Fructose [extracellular space] + Phosphoenolpyruvate [cytosol] => D-Fructose 1-phosphate [cytosol] + Pyruvate [cytosol]

24. Galactitol transport via PEP:Pyr PTS (GALTpts)
   galactitol [extracellular space] + Phosphoenolpyruvate [cytosol] => Galactitol 1-phosphate [cytosol] + Pyruvate [cytosol]

25. D-galactose transport via ABC system (GALabc), EC 3.6.3.17
   ATP [cytosol] + D-Galactose [extracellular space] + H2O [cytosol] => ADP [cytosol] + D-Galactose [cytosol] + H+ [cytosol] + phosphate [cytosol]

26. D-glucosamine transport via PEP:Pyr PTS (GAMpts)
   D-Glucosamine [extracellular space] + Phosphoenolpyruvate [cytosol] => D-Glucosamine 6-phosphate [cytosol] + Pyruvate [cytosol]

27. D-glucose transport via ABC system (GLCabc), EC 3.6.3.17
   ATP [cytosol] + D-glucose [extracellular space] + H2O [cytosol] => ADP [cytosol] + D-glucose [cytosol] + H+ [cytosol] + phosphate [cytosol]

28. D-glucose transport via PEP:Pyr PTS (GLCpts)
   D-glucose [extracellular space] + Phosphoenolpyruvate [cytosol] => D-Glucose 6-phosphate [cytosol] + Pyruvate [cytosol]

29. Glycyl-L-asparagine transport via ABC system (GLYASNabc)
   ATP [cytosol] + Glycyl-L-asparagine [extracellular space] + H2O [cytosol] => ADP [cytosol] + Glycyl-L-asparagine [cytosol] + H+ [cytosol] + phosphate [cytosol]

30. Glycyl-L-aspartate transport via ABC system (GLYASPabc)
   ATP [cytosol] + Glycyl-L-aspartate [extracellular space] + H2O [cytosol] => ADP [cytosol] + Glycyl-L-aspartate [cytosol] + H+ [cytosol] + phosphate [cytosol]

31. Gly-Cys ABC transporter (GLYCYSabc)
   ATP [cytosol] + Gly-Cys [extracellular space] + H2O [cytosol] => ADP [cytosol] + Gly-Cys [cytosol] + H+ [cytosol] + phosphate [cytosol]

32. Glycerol Transport via Channel (GLYCt)
   Glycerol [cytosol] <=> Glycerol [extracellular space]

33. Glycyl-L-glutamine transport via ABC system (GLYGLNabc)
   ATP [cytosol] + Glycyl-L-glutamine [extracellular space] + H2O [cytosol] => ADP [cytosol] + Glycyl-L-glutamine [cytosol] + H+ [cytosol] + phosphate [cytosol]

34. Glycyl-L-glutamate transport via ABC system (GLYGLUabc)
   ATP [cytosol] + Glycyl-L-glutamate [extracellular space] + H2O [cytosol] => ADP [cytosol] + Glycyl-L-glutamate [cytosol] + H+ [cytosol] + phosphate [cytosol]

35. Transport of Glycylleucine by the Apical Pept1 Amino Acid Transporters (GLYLEUPEPT1tc)
   Glycylleucine [extracellular space] + H+ [extracellular space] => Glycylleucine [cytosol] + H+ [cytosol]

36. Glycyl-L-methionine transport via ABC system (GLYMETabc)
   ATP [cytosol] + Glycyl-L-methionine [extracellular space] + H2O [cytosol] => ADP [cytosol] + Glycyl-L-methionine [cytosol] + H+ [cytosol] + phosphate [cytosol]

37. Glycyl-L-phenylalanine transport via ABC system (GLYPHEabc)
   ATP [cytosol] + Glycylphenylalanine [extracellular space] + H2O [cytosol] => ADP [cytosol] + Glycylphenylalanine [cytosol] + H+ [cytosol] + phosphate [cytosol]

38. Glycyl-L-proline transport via ABC system (GLYPROabc)
   ATP [cytosol] + Glycylproline [extracellular space] + H2O [cytosol] => ADP [cytosol] + Glycylproline [cytosol] + H+ [cytosol] + phosphate [cytosol]

39. Glycyl-L-tyrosine transport via ABC system (GLYTYRabc)
   ATP [cytosol] + Glycyl-L-tyrosine [extracellular space] + H2O [cytosol] => ADP [cytosol] + Glycyl-L-tyrosine [cytosol] + H+ [cytosol] + phosphate [cytosol]

40. H2O Transport via Diffusion (H2Ot)
   H2O [extracellular space] <=> H2O [cytosol]

41. Heme transport via ABC system (HEMEti), EC 3.6.3.41
   ATP [cytosol] + H2O [cytosol] + Protoheme [extracellular space] => ADP [cytosol] + H+ [cytosol] + Protoheme [cytosol] + phosphate [cytosol]

42. Mercury (Hg+2) ABC transporter (HG2abc)
   ATP [cytosol] + H2O [cytosol] + Hg2+ [cytosol] => ADP [cytosol] + H+ [cytosol] + Hg2+ [extracellular space] + phosphate [cytosol]

43. L-histidine reversible transport via proton symport (HISt2r)
   H+ [extracellular space] + L-histidine [extracellular space] <=> H+ [cytosol] + L-histidine [cytosol]

44. Hypoxanthine Transport (HYXNt)
   Hypoxanthine [extracellular space] <=> Hypoxanthine [cytosol]

45. L-isoleucine transport via ABC system (ILEabc)
   ATP [cytosol] + H2O [cytosol] + L-isoleucine [extracellular space] => ADP [cytosol] + H+ [cytosol] + L-isoleucine [cytosol] + phosphate [cytosol]

46. Lanosterol transport (LANOSTt)
   lanosterol [extracellular space] <=> lanosterol [cytosol]

47. L-leucine transport via ABC system (LEUabc)
   ATP [cytosol] + H2O [cytosol] + L-leucine [extracellular space] => ADP [cytosol] + H+ [cytosol] + L-leucine [cytosol] + phosphate [cytosol]

48. maltose transport via ABC system (MALTabc), EC 3.6.3.19
   ATP [cytosol] + H2O [cytosol] + Maltose [extracellular space] => ADP [cytosol] + H+ [cytosol] + Maltose [cytosol] + phosphate [cytosol]

49. maltose transport via PEP:Pyr PTS (MALTpts)
   Maltose [extracellular space] + Phosphoenolpyruvate [cytosol] => Maltose 6-phosphate [cytosol] + Pyruvate [cytosol]

50. D-mannose transport via PEP:Pyr PTS (MANpts)
   D-Mannose [extracellular space] + Phosphoenolpyruvate [cytosol] => D-Mannose 6-phosphate [cytosol] + Pyruvate [cytosol]

51. L-methionyl-L-alanine transport via ABC system (METALAabc)
   ATP [cytosol] + H2O [cytosol] + L-methionyl-L-alanine [extracellular space] => ADP [cytosol] + H+ [cytosol] + L-methionyl-L-alanine [cytosol] + phosphate [cytosol]

52. D-methionine transport via ABC system (METDabc)
   ATP [cytosol] + H2O [cytosol] + D-Methionine [extracellular space] => ADP [cytosol] + H+ [cytosol] + D-Methionine [cytosol] + phosphate [cytosol]

53. L-methionine S-oxide transport via ABC system (METSOX1abc)
   ATP [cytosol] + H2O [cytosol] + L-Methionine Sulfoxide [extracellular space] => ADP [cytosol] + H+ [cytosol] + L-Methionine Sulfoxide [cytosol] + phosphate [cytosol]

54. L-methionine R-oxide transport via ABC system (METSOX2abc)
   ATP [cytosol] + H2O [cytosol] + L-methionine-R-sulfoxide [extracellular space] => ADP [cytosol] + H+ [cytosol] + L-methionine-R-sulfoxide [cytosol] + phosphate [cytosol]

55. L-methionine transport via ABC system (METabc)
   ATP [cytosol] + H2O [cytosol] + L-methionine [extracellular space] => ADP [cytosol] + H+ [cytosol] + L-methionine [cytosol] + phosphate [cytosol]

56. magnesium transport via ABC system (MG2abc), EC 3.6.3.2
   ATP [cytosol] + H2O [cytosol] + magnesium [extracellular space] => ADP [cytosol] + H+ [cytosol] + magnesium [cytosol] + phosphate [cytosol]

57. Menaquinone secretion (menaquinone 7) (MK7te)
   Menaquinone 7 [extracellular space] => Menaquinone 7 [cytosol]

58. mannitol transport via PEP:Pyr PTS (MNLpts)
   D-Mannitol [extracellular space] + Phosphoenolpyruvate [cytosol] => D-Mannitol 1-phosphate [cytosol] + Pyruvate [cytosol]

59. manganese transport in via proton symport (MNt2)
   H+ [extracellular space] + Mn2+ [extracellular space] => H+ [cytosol] + Mn2+ [cytosol]

60. Nicotinic acid transport by proton symport reversible (NACt2r)
   H+ [cytosol] + Nicotinate [cytosol] <=> H+ [extracellular space] + Nicotinate [extracellular space]

61. Sodium Proton Antiporter (H:Na Is 1:1) (NAt3_1)
   H+ [extracellular space] + Sodium [cytosol] <=> H+ [cytosol] + Sodium [extracellular space]

62. Transport of Ammonium ion (NH4tb)
   Ammonium [extracellular space] <=> Ammonium [cytosol]

63. O2 transport in via diffusion (O2t5i)
   O2 [extracellular space] => O2 [cytosol]

64. Octadecanoate transport via proton symport (OCDCAt2)
   H+ [extracellular space] + octadecanoate (n-C18:0) [extracellular space] => H+ [cytosol] + octadecanoate (n-C18:0) [cytosol]

65. Lead (Pb+2) ABC transporter (PBt)
   ATP [cytosol] + H2O [cytosol] + Lead [cytosol] => ADP [cytosol] + H+ [cytosol] + Lead [extracellular space] + phosphate [cytosol]

66. phosphate transport via ABC system (PIabc), EC 3.6.3.27
   ATP [cytosol] + H2O [cytosol] + phosphate [extracellular space] => ADP [cytosol] + H+ [cytosol] + 2 phosphate [cytosol]

67. Transport of Orthophosphate (PIt6b)
   H+ [extracellular space] + phosphate [extracellular space] <=> H+ [cytosol] + phosphate [cytosol]

68. Pantothenate transport via ECF transporter (PNTOabc)
   ATP [cytosol] + H2O [cytosol] + (R)-Pantothenate [extracellular space] => ADP [cytosol] + H+ [cytosol] + phosphate [cytosol] + (R)-Pantothenate [cytosol]

69. Diphosphate export via proton symport (PPIt2e)
   H+ [cytosol] + Diphosphate [cytosol] => H+ [extracellular space] + Diphosphate [extracellular space]

70. Putrescine-ABC transport (PTRCabc), EC 3.6.3.31
   ATP [cytosol] + H2O [cytosol] + Putrescine [extracellular space] => ADP [cytosol] + H+ [cytosol] + phosphate [cytosol] + Putrescine [cytosol]

71. Ubiquinone-8 uptake via ABC transporter (Q8abc)
   ATP [cytosol] + H2O [cytosol] + Ubiquinone-8 [extracellular space] => ADP [cytosol] + H+ [cytosol] + phosphate [cytosol] + Ubiquinone-8 [cytosol]

72. riboflavin transport in via proton symport reversible (RIBFLVt2r)
   H+ [extracellular space] + Riboflavin [extracellular space] <=> H+ [cytosol] + Riboflavin [cytosol]

73. salicin transport via PEP:Pyr PTS (SALCpts)
   Phosphoenolpyruvate [cytosol] + Salicin [extracellular space] => Pyruvate [cytosol] + Salicin 6-phosphate [cytosol]

74. D sorbitol transport via PEPPyr PTS (SBTpts)
   Phosphoenolpyruvate [cytosol] + D-glucitol [extracellular space] => Pyruvate [cytosol] + D-Sorbitol 6-phosphate [cytosol]

75. Siroheme transport via ABC system (SHEMEabc)
   ATP [cytosol] + H2O [cytosol] + Siroheme [extracellular space] => ADP [cytosol] + H+ [cytosol] + phosphate [cytosol] + Siroheme [cytosol]

76. sulfate transport in via proton symport (SO4t2)
   H+ [extracellular space] + sulfate [extracellular space] <=> H+ [cytosol] + sulfate [cytosol]

77. spermidine transport via ABC system (SPMDabc), EC 3.6.3.31
   ATP [cytosol] + H2O [cytosol] + Spermidine [extracellular space] => ADP [cytosol] + H+ [cytosol] + phosphate [cytosol] + Spermidine [cytosol]

78. sucrose transport via PEP:Pyr PTS (SUCpts)
   Phosphoenolpyruvate [cytosol] + Sucrose [extracellular space] => Pyruvate [cytosol] + Sucrose 6-phosphate [cytosol]

79. thiamine transport via ABC system (THMabc)
   ATP [cytosol] + H2O [cytosol] + Thiamin [extracellular space] => ADP [cytosol] + H+ [cytosol] + phosphate [cytosol] + Thiamin [cytosol]

80. Thiamine Transport in via Proton Antiport (THMt3)
   H+ [cytosol] + Thiamin [extracellular space] <=> H+ [extracellular space] + Thiamin [cytosol]

81. L-threonine reversible transport via proton symport (THRt2r)
   H+ [extracellular space] + L-threonine [extracellular space] <=> H+ [cytosol] + L-threonine [cytosol]

82. trehalose transport via PEP:Pyr PTS (TREpts), EC 2.7.1.69
   Phosphoenolpyruvate [cytosol] + Trehalose [extracellular space] => Pyruvate [cytosol] + alpha,alpha-Trehalose 6-phosphate [cytosol]

83. L-tryptophan reversible transport via proton symport (TRPt2r)
   H+ [extracellular space] + L-tryptophan [extracellular space] <=> H+ [cytosol] + L-tryptophan [cytosol]

84. uracil transport in via proton symport reversible (URAt2r)
   H+ [extracellular space] + uracil [extracellular space] <=> H+ [cytosol] + uracil [cytosol]

85. L-valine transport via ABC system (VALabc)
   ATP [cytosol] + H2O [cytosol] + L-valine [extracellular space] => ADP [cytosol] + H+ [cytosol] + phosphate [cytosol] + L-valine [cytosol]

86. zinc transport via ABC system (ZNabc), EC 3.6.3.5
   ATP [cytosol] + H2O [cytosol] + Zinc [extracellular space] => ADP [cytosol] + H+ [cytosol] + phosphate [cytosol] + Zinc [cytosol]

87. Major Facilitator(MFS) TCDB:2.A.1.14.6 (r2137)
   Chloride [extracellular space] <=> Chloride [cytosol]

88. 7-Aminoclonazepam transport, reversible, hypothetical reaction (t7ACZP)
   7-Aminoclonazepam [extracellular space] <=> 7-Aminoclonazepam [cytosol]

89. 7-Amino Nitrozepam transport, reversible, hypothetical reaction (tANZP)
   7-Amino Nitrozepam [extracellular space] <=> 7-Amino Nitrozepam [cytosol]

90. Chloramphenicol transport, reversible, hypothetical reaction (tCAP)
   Chloramphenicol [extracellular space] <=> Chloramphenicol [cytosol]

91. Clonazepam transport, reversible, hypothetical reaction (tCZP)
   Clonazepam [extracellular space] <=> Clonazepam [cytosol]

92. Nitrosochloramphenicol transport, reversible, hypothetical reaction (tNCAP)
   Nitrosochloramphenicol [extracellular space] <=> Nitrosochloramphenicol [cytosol]

93. Nitrazepam transport, reversible, hypothetical reaction (tNZP)
   Nitrazepam, Benzalin, Neozepam [extracellular space] <=> Nitrazepam, Benzalin, Neozepam [cytosol]

94. Copper transport via ABC system (Cuabc), EC 3.6.3.4
   ATP [cytosol] + Cu2+ [extracellular space] + H2O [cytosol] => ADP [cytosol] + Cu2+ [cytosol] + H+ [cytosol] + phosphate [cytosol]

95. Copper export via ATPase (Cut1), EC 3.6.3, 3.6.3.4
   ATP [cytosol] + Cu2+ [cytosol] + H2O [cytosol] => ADP [cytosol] + Cu2+ [extracellular space] + H+ [cytosol] + phosphate [cytosol]

96. L-glutamine transport via ABC system (GLNabc), EC 3.6.3.21
   ATP [cytosol] + L-glutamine [extracellular space] + H2O [cytosol] => ADP [cytosol] + L-glutamine [cytosol] + H+ [cytosol] + phosphate [cytosol]

97. Amino Acid-Polyamine-Organocation (Apc) Tcdb:2.A.3.8.1 (r1576)
   L-glutamine [extracellular space] + L-tyrosine [cytosol] <=> L-glutamine [cytosol] + L-tyrosine [extracellular space]

98. Amino Acid-Polyamine-Organocation (Apc) Tcdb:2.A.3.8.15 (r2010)
   L-arginine [extracellular space] + L-glutamine [cytosol] => L-arginine [cytosol] + L-glutamine [extracellular space]

99. Y+Lat2 Utilized Transport (r1667)
   L-arginine [extracellular space] + Ornithine [cytosol] <=> L-arginine [cytosol] + Ornithine [extracellular space]

100. ornithine transport via diffusion (extracellular to periplasm) (ORNt)
   Ornithine [extracellular space] <=> Ornithine [cytosol]

101. potassium transport via uniport reversible (facilitated diffusion) (Kt1r)
   potassium [extracellular space] <=> potassium [cytosol]

102. potassium proton antiporter irreversible (Kt3)
   H+ [extracellular space] + potassium [cytosol] => H+ [cytosol] + potassium [extracellular space]